mycobacterial sulfolipid biosynthesis in an organism or community that the file does not name
Subsystem of agita_genomic (mishakula-group/Dechloromonas_agitata_GSM), a genome-scale metabolic model of an organism or community that the file does not name. It holds 6 reactions and 5 genes.

reaction | equation | compartment | EC | gene rule | PMID
rxn06556_c0: Dodecanoyl-[acyl-carrier-protein] hydrolase | H2O-c0 + Dodecanoyl-ACP → H+-c0 + ACP-c0 + ddca | cytosol | 3.1.2.21 | NZ_KI912532_1_143149_141098 or NZ_KI912532_1_2024829_2026937 or NZ_KI912532_1_224895_222478 or NZ_KI912532_1_2482969_2480840 or NZ_KI912532_1_2550256_2552613 | -
rxn08433_c0: fatty-acyl-ACP hydrolase | H2O-c0 + Decanoyl-ACP → H+-c0 + ACP-c0 + Decanoate | cytosol | 3.1.2.14 | - | -
rxn08434_c0: fatty-acyl-ACP hydrolase | H2O-c0 + Myristoyl-ACP → H+-c0 + ACP-c0 + Myristic acid | cytosol | 3.1.2.14 | - | -
rxn08438_c0: fatty-acyl-ACP hydrolase | H2O-c0 + Octanoyl-ACP → H+-c0 + ACP-c0 + octanoate-c0 | cytosol | 3.1.2.14 | - | -
rxn09456_c0: fatty-acyl-ACP hydrolase | H2O-c0 + Octadecanoyl-ACP → H+-c0 + ACP-c0 + ocdca-c0 | cytosol | 3.1.2.14 | - | -
rxn34724_c0: RXN-9548 | H2O-c0 + Stearoyl-[acyl-carrier protein] → H+-c0 + ACP-c0 + ocdca-c0 | cytosol | 3.1.2.14 | - | -